Gut microbiome atlas model msp_0158: Purine metabolism
Organism: [Eubacterium] sp. CAG:252 (metagenomic species pangenome msp_0158)
73 reactions.
The model file names no subsystems; reactions are grouped by the subsystem or pathway that their identifiers have in BiGG, VMH, KEGG or MetaCyc, so a group may be only a fragment of its pathway.

1. ATP phosphohydrolase (protein-secreting), EC 3.6.1.3, 3.6.1.5, 3.6.1.8, 3.6.1.15, 3.6.3.1, 3.6.3.2, 3.6.3.3, 3.6.3.4, 3.6.3.5, 3.6.3.6, 3.6.3.7, 3.6.3.8, 3.6.3.9, 3.6.3.10, 3.6.3.11, 3.6.3.12, 3.6.3.14, 3.6.3.15, 3.6.3.16, 3.6.3.17, 3.6.3.18, 3.6.3.19, 3.6.3.20, 3.6.3.21, 3.6.3.22, 3.6.3.23, 3.6.3.24, 3.6.3.25, 3.6.3.26, 3.6.3.27, 3.6.3.28, 3.6.3.29, 3.6.3.30, 3.6.3.31, 3.6.3.32, 3.6.3.33, 3.6.3.34, 3.6.3.35, 3.6.3.36, 3.6.3.37, 3.6.3.38, 3.6.3.39, 3.6.3.40, 3.6.3.41, 3.6.3.42, 3.6.3.43, 3.6.3.44, 3.6.3.46, 3.6.3.47, 3.6.3.48, 3.6.3.49, 3.6.3.50, 3.6.3.51, 3.6.3.52, 3.6.3.53, 3.6.4.1, 3.6.4.2, 3.6.4.3, 3.6.4.4, 3.6.4.5, 3.6.4.6, 3.6.4.7, 3.6.4.8, 3.6.4.9, 3.6.4.10, 3.6.4.11, 3.6.1.-
   H2O + ATP -> ADP + Phosphate + H+  (cytosol)

2. ATP pyrophosphohydrolase, EC 3.6.1.8
   H2O + ATP -> PPi + AMP  (cytosol)

3. ATP pyrophosphate-lyase (cyclizing), EC 4.6.1.1
   ATP -> PPi + cAMP  (cytosol)

4. Adenosine 3',5'-phosphate 5'-nucleotidohydrolase, EC 3.1.4.17
   H2O + cAMP -> AMP  (cytosol)

5. P1,P4-Bis(5'-nucleosyl)-tetraphosphate nucleotidebisphosphohydrolase, EC 3.6.1.41
   H2O + AppppA -> 2 ADP  (cytosol)

6. ATP:AMP phosphotransferase, EC 2.7.4.3
   ATP + AMP <-> 2 ADP  (cytosol)

7. ATP:carbamate phosphotransferase, EC 2.7.2.2
   ATP + CO2 + NH3 <-> ADP + H+ + Carbamoylphosphate  (cytosol)

8. AMP phosphoribohydrolase, EC 3.2.2.4
   H2O + AMP <-> ribose-5-phosphate + Adenine  (cytosol)

9. AMP:pyrophosphate phosphoribosyltransferase, EC 2.4.2.7, 2.4.2.8
   PRPP + Adenine -> PPi + AMP  (cytosol)

10. Adenine aminohydrolase, EC 3.5.4.2
   H2O + H+ + Adenine -> NH3 + HYXN  (cytosol)

11. IMP:pyrophosphate phosphoribosyltransferase, EC 2.4.2.8
   PRPP + HYXN -> PPi + IMP  (cytosol)

12. Inosine 5'-monophosphate phosphohydrolase, EC 3.1.3.5, 3.1.3.5
   H2O + IMP -> Phosphate + H+ + Inosine  (cytosol)

13. Inosine ribohydrolase, EC 3.2.2.1, 3.2.2.2, 3.2.2.8
   H2O + Inosine <-> D-Ribose + HYXN  (cytosol)

14. Adenosine ribohydrolase, EC 3.2.2.1, 3.2.2.7, 3.2.2.8
   H2O + Adenosine <-> D-Ribose + Adenine  (cytosol)

15. Guanosine ribohydrolase, EC 3.2.2.1, 3.2.2.8
   H2O + Guanosine <-> D-Ribose + Guanine  (cytosol)

16. Xanthosine ribohydrolase, EC 3.2.2.1, 3.2.2.8
   H2O + Xanthosine <-> D-Ribose + XAN  (cytosol)

17. Xanthine:NAD+ oxidoreductase, EC 1.17.1.4, 1.1.1.204
   H2O + NAD + HYXN <-> NADH + H+ + XAN  (cytosol)

18. xanthine:NAD+ oxidoreductase, EC 1.17.1.4, 1.1.1.204
   H2O + NAD + XAN -> NADH + H+ + Urate  (cytosol)

19. XMP:pyrophosphate phosphoribosyltransferase, EC 2.4.2.22, 2.4.2.8
   PRPP + XAN -> PPi + XMP  (cytosol)

20. IMP:NAD+ oxidoreductase, EC 1.1.1.205
   H2O + NAD + IMP <-> NADH + H+ + XMP  (cytosol)

21. Xanthosine-5'-phosphate:L-glutamine amido-ligase (AMP-forming), EC 6.3.5.2
   H2O + ATP + L-Glutamine + XMP -> PPi + AMP + L-Glutamate + H+ + GMP  (cytosol)

22. ATP:(d)GMP phosphotransferase, EC 2.7.4.8
   ATP + GMP <-> ADP + GDP  (cytosol)

23. Guanosine 5'-monophosphate phosphohydrolase, EC 3.1.3.5, 3.1.3.5
   H2O + GMP -> Phosphate + H+ + Guanosine  (cytosol)

24. guanosine:orthophosphate ribosyltransferase, EC 2.4.2.1, 2.4.2.15
   Phosphate + H+ + Guanosine <-> Guanine + Ribose 1-phosphate  (cytosol)

25. GMP:pyrophosphate phosphoribosyltransferase, EC 2.4.2.7, 2.4.2.8, 2.4.2.22
   PRPP + Guanine -> PPi + GMP  (cytosol)

26. Deoxyguanosine:orthophosphate ribosyltransferase, EC 2.4.2.1, 2.4.2.4
   Phosphate + H+ + Deoxyguanosine <-> Guanine + deoxyribose-1-phosphate  (cytosol)

27. Deoxyadenosine:orthophosphate ribosyltransferase, EC 2.4.2.1, 2.4.2.4
   Phosphate + H+ + Deoxyadenosine <-> Adenine + deoxyribose-1-phosphate  (cytosol)

28. Adenosine:orthophosphate ribosyltransferase, EC 2.4.2.1
   Phosphate + H+ + Adenosine <-> Adenine + Ribose 1-phosphate  (cytosol)

29. inosine:orthophosphate ribosyltransferase, EC 2.4.2.1, 2.4.2.15
   Phosphate + H+ + Inosine <-> HYXN + Ribose 1-phosphate  (cytosol)

30. Deoxyinosine:orthophosphate ribosyltransferase, EC 2.4.2.1, 2.4.2.4
   Phosphate + H+ + Deoxyinosine <-> HYXN + deoxyribose-1-phosphate  (cytosol)

31. Xanthosine:orthophosphate ribosyltransferase, EC 2.4.2.1
   Phosphate + H+ + Xanthosine <-> XAN + Ribose 1-phosphate  (cytosol)

32. Xanthosine 5'-phosphate phosphohydrolase, EC 3.1.3.5, 3.1.3.5
   H2O + XMP -> Phosphate + H+ + Xanthosine  (cytosol)

33. IMP 1,2-hydrolase (decyclizing), EC 3.5.4.10
   H2O + IMP <-> FAICAR  (cytosol)

34. IMP:L-aspartate ligase (GDP-forming), EC 6.3.4.4
   GTP + L-Aspartate + IMP <-> Phosphate + GDP + 2 H+ + Adenylosuccinate  (cytosol)

35. N6-(1,2-Dicarboxyethyl)AMP AMP-lyase, EC 4.3.2.2
   Adenylosuccinate <-> AMP + Fumarate  (cytosol)

36. 1-(5'-Phosphoribosyl)-5-amino-4-(N-succinocarboxamide)-imidazole, EC 4.3.2.2
   SAICAR <-> Fumarate + AICAR  (cytosol)

37. 10-Formyltetrahydrofolate:5'-phosphoribosyl-5-amino-4-, EC 2.1.2.3
   10-Formyltetrahydrofolate + AICAR -> Tetrahydrofolate + FAICAR  (cytosol)

38. Adenosine 5'-monophosphate phosphohydrolase, EC 3.1.3.5, 3.1.3.5
   H2O + AMP -> Phosphate + H+ + Adenosine  (cytosol)

39. Adenosine aminohydrolase, EC 3.5.4.4
   H2O + H+ + Adenosine -> NH3 + Inosine  (cytosol)

40. P1,P4-Bis(5'-adenosyl) tetraphosphate nucleotidohydrolase, EC 3.6.1.17
   H2O + AppppA -> ATP + AMP  (cytosol)

41. Guanosine 5'-triphosphate pyrophosphohydrolase, EC 3.6.1.8, 3.6.1.19
   H2O + GTP -> PPi + GMP  (cytosol)

42. ATP:GTP 3'-pyrophosphotransferase, EC 2.7.6.5
   ATP + GTP -> AMP + Guanosine 5'-triphosphate,3'-diphosphate  (cytosol)

43. Guanosine 3'-diphosphate 5'-triphosphate 5'-phosphohydrolase, EC 3.6.1.11, 3.6.1.40
   H2O + Guanosine 5'-triphosphate,3'-diphosphate -> Phosphate + H+ + Guanosine 3',5'-bis(diphosphate)  (cytosol)

44. GTP:pyruvate O2-phosphotransferase, EC 2.7.1.40
   GDP + Phosphoenolpyruvate -> Pyruvate + GTP  (cytosol)

45. GTP pyrophosphate-lyase (cyclizing), EC 4.6.1.1, 4.6.1.2
   GTP -> PPi + cGMP  (cytosol)

46. Inosine 5'-triphosphate pyrophosphohydrolase, EC 3.6.1.8, 3.6.1.19
   H2O + ITP -> PPi + IMP  (cytosol)

47. (-)-Ureidoglycolate urea-lyase, EC 4.3.2.3
   Ureidoglycolate -> Glyoxalate + Urea  (cytosol)

48. ADPribose ribophosphohydrolase, EC 3.6.1.13
   H2O + ADPribose -> AMP + ribose-5-phosphate  (cytosol)

49. 5-Phosphoribosylamine:pyrophosphate phosphoribosyltransferase, EC 2.4.2.14
   H2O + L-Glutamine + PRPP -> PPi + L-Glutamate + 5-Phosphoribosylamine  (cytosol)

50. 5-Phospho-D-ribosylamine:glycine ligase (ADP-forming), EC 6.3.4.13
   ATP + Glycine + 5-Phosphoribosylamine -> ADP + Phosphate + H+ + GAR  (cytosol)

51. 10-Formyltetrahydrofolate:5'-phosphoribosylglycinamide, EC 2.1.2.2
   10-Formyltetrahydrofolate + GAR -> H+ + Tetrahydrofolate + N-Formyl-GAR  (cytosol)

52. 5'-Phosphoribosylformylglycinamide:L-glutamine amido-ligase, EC 6.3.5.3
   H2O + ATP + L-Glutamine + N-Formyl-GAR -> ADP + Phosphate + L-Glutamate + H+ + 5'-Phosphoribosylformylglycinamidine  (cytosol)

53. 2-(Formamido)-N1-(5-phosphoribosyl)acetamidine cyclo-ligase, EC 6.3.3.1
   ATP + 5'-Phosphoribosylformylglycinamidine <-> ADP + Phosphate + H+ + AIR  (cytosol)

54. Deoxyadenosine aminohydrolase, EC 3.5.4.4
   H2O + H+ + Deoxyadenosine -> NH3 + Deoxyinosine  (cytosol)

55. XTP pyrophosphohydrolase, EC 3.6.1.19
   H2O + XTP -> PPi + XMP  (cytosol)

56. 2'-Deoxyinosine-5'-triphosphate pyrophosphohydrolase, EC 3.6.1.19
   H2O + dITP -> PPi + dIMP  (cytosol)

57. 2',3'-Cyclic AMP 3'-nucleotidohydrolase, EC 3.1.4.16
   H2O + 2',3'-Cyclic AMP -> 3'-AMP  (cytosol)

58. 3'-Adenosine monophosphate phosphohydrolase, EC 3.1.3.6
   H2O + 3'-AMP -> Phosphate + H+ + Adenosine  (cytosol)

59. 1-(5'-Phosphoribosyl)-5-amino-4-imidazolecarboxamide:pyrophosphate, EC 2.4.2.7
   PRPP + 5-Amino-4-imidazolecarboxyamide -> PPi + AICAR  (cytosol)

60. 1-(5-Phosphoribosyl)-5-amino-4-carboxyimidazole:L-aspartate ligase, EC 6.3.2.6
   ATP + L-Aspartate + 5'-Phosphoribosyl-4-carboxy-5-aminoimidazole -> ADP + Phosphate + 2 H+ + SAICAR  (cytosol)

61. 2',3'-Cyclic GMP 3'-nucleotidohydrolase, EC 3.1.4.16
   H2O + 2',3'-Cyclic GMP -> Gp  (cytosol)

62. Guanosine 3'-phosphate phosphohydrolase, EC 3.1.3.6
   H2O + Gp -> Phosphate + H+ + Guanosine  (cytosol)

63. 5-carboxyamino-1-(5-phospho-D-ribosyl)imidazole carboxymutase, EC 5.4.99.18
   5'-Phosphoribosyl-4-carboxy-5-aminoimidazole -> H+ + 5-phosphoribosyl-5-carboxyaminoimidazole  (cytosol)

64. Ribonucleotide reductase: GDP, EC 1.17.4.1
   GDP + trdrd -> H2O + dGDP + trdox  (cytosol)

65. dATP:pyruvate O2-phosphotransferase, EC 2.7.1.40
   Phosphoenolpyruvate + dGDP -> Pyruvate + dGTP  (cytosol)

66. 2'-Deoxyguanosine 5'-triphosphate pyrophosphohydrolase, EC 3.6.1.19
   H2O + dGTP -> PPi + dGMP  (cytosol)

67. 2'-Deoxyguanosine 5'-monophosphate phosphohydrolase, EC 3.1.3.5, 3.1.3.5
   H2O + dGMP -> Phosphate + H+ + Deoxyguanosine  (cytosol)

68. dGTP triphosphohydrolase, EC 3.1.5.1
   H+ + Deoxyguanosine + Triphosphate -> H2O + dGTP  (cytosol)

69. ATP:(d)GMP phosphotransferase, EC 2.7.4.12, 2.7.4.8
   ATP + dGMP <-> ADP + dGDP  (cytosol)

70. Ribonucleotide reductase: GTP, EC 1.17.4.2
   GTP + trdrd -> H2O + dGTP + trdox  (cytosol)

71. 3'-Phosphoadenylylsulfate nucleotidohydrolase, EC 3.6.1.9, 3.6.2.2
   H2O + 3-phosphoadenylylsulfate -> Adenosine 3-5-bisphosphate + Sulfate + H+  (cytosol)

72. ATP:sulfate adenylyltransferase, EC 2.7.7.4
   ATP + Sulfate + H+ -> PPi + APS  (cytosol)

73. ATP:adenylylsulfate 3'-phosphotransferase, EC 2.7.1.25
   ATP + APS -> ADP + 3-phosphoadenylylsulfate  (cytosol)